# Chlorocyclohexane and chlorobenzene degradation - Brucella ceti TE10759-12
KEGG pathway bcet00361
Organism: Brucella ceti TE10759-12 (Prokaryotes > Bacteria > Alphaproteobacteria > Brucella)
Projected from a reference pathway through KEGG orthologs, so not all of it need apply to this organism.
Only part of this genome's gene assignments is listed here.
Class: Metabolism > Xenobiotics biodegradation and metabolism

Reactions:
* Chloroacetic acid => Glycolate. Chloroacetic acid + H2O <=> Glycolate + Hydrochloric acid (R05287, EC 3.8.1.2). Catalysed by 2-haloacid dehalogenase: dehII (V910_101399), V910_101469.
* 4-Chlorocatechol => 5-Chloro-2-hydroxymuconic semialdehyde. 4-Chlorocatechol + Oxygen <=> 5-Chloro-2-hydroxymuconic semialdehyde (R05406, EC 1.13.11.2). Catalysed by catechol 2,3-dioxygenase: V910_101131.
